Organism: Rattus norvegicus
Category: Metabolic

Description:
A triglyceride (TG, triacylglycerol, TAG, or triacylglyceride) is an ester derived from glycerol and three fatty acids. Triglycerides are the main constituents of body fat in humans and other animals, as well as vegetable fat. They are also present in the blood to enable the bidirectional transference of adipose fat and blood glucose from the liver, and are a major component of human skin oils (Wikipedia). De novo biosynthesis of triglycerides is also known as the phosphatidic acid pathway, and it is mainly associated with the liver and adipose tissue. All membrane-localized enzymes are coloured dark green in the image. First, dihydroxyacetone phosphate (or glycerone phosphate) from glycolysis is used by the cytosolic enzyme glycerol-3-phosphate dehydrogenase [NAD(+)] to synthesize sn-glycerol 3-phosphate. Second, the mitochondrial outer membrane enzyme glycerol-3-phosphate acyltransferase esterifies an acyl-group to the sn-1 position of sn-glycerol 3-phosphate to form 1-acyl-sn-glycerol 3-phosphate (lysophosphatidic acid or LPA). The next three steps are localized to the endoplasmic reticulum membrane. The enzyme 1-acyl-sn-glycerol-3-phosphate acyltransferase converts LPA into phosphatidic acid (1,2-diacyl-sn-glycerol 3-phosphate) by esterifying an acyl-group to the sn-2 position of the glycerol backbone. Next, magnesium-dependent phosphatidate phosphatase catalyzes the conversion of phosphatidic acid into diacylglycerol. Last, the enzyme diacylglycerol O-acyltransferase synthesizes triacylglycerol from diacylglycerol and a fatty acyl-CoA.

Reactions:
1. NADH + Dihydroxyacetone phosphate + Hydrogen Ion => NAD + Glycerol 3-phosphate; catalysed by Glycerol-3-phosphate dehydrogenase [NAD(+)], cytoplasmic (Gpd1l)
2. Pentadecanoyl-CoA + Glycerol 3-phosphate => Coenzyme A + LPA(15:0/0:0); catalysed by Glycerol-3-phosphate acyltransferase 2, mitochondrial (Gpat2)
3. Transport: LPA(15:0/0:0) [Mitochondrial Outer Membrane] => LPA(15:0/0:0) [Endoplasmic Reticulum Membrane]
4. Docosahexaenoyl-CoA + LPA(15:0/0:0) => Coenzyme A + PA(15:0/22:6(4Z,7Z,10Z,13Z,16Z,19Z)); catalysed by 1-acylglycerol-3-phosphate O-acyltransferase 1
5. Water + PA(15:0/22:6(4Z,7Z,10Z,13Z,16Z,19Z)) => DG(15:0/22:6(4Z,7Z,10Z,13Z,16Z,19Z)/0:0) + Phosphate; catalysed by Lipin 2
6. Docosahexaenoyl-CoA + DG(15:0/22:6(4Z,7Z,10Z,13Z,16Z,19Z)/0:0) => Coenzyme A + TG(15:0/22:6(4Z,7Z,10Z,13Z,16Z,19Z)/22:6(4Z,7Z,10Z,13Z,16Z,19Z)); catalysed by Diacylglycerol O-acyltransferase (Dgat1)

Linked pathways:
Glycolysis via Dihydroxyacetone phosphate

Proteins:
Glycerol-3-phosphate dehydrogenase [NAD(+)] (Gpd1l, D3ZAP9); Glycerol-3-phosphate acyltransferase 2, mitochondrial (Gpat2, D3ZI76); 1-acylglycerol-3-phosphate O-acyltransferase 1; Lipin 2; Diacylglycerol O-acyltransferase 1 (Dgat1, Q9ERM3)

Metabolites:
Coenzyme A; DG(15:0/22:6(4Z,7Z,10Z,13Z,16Z,19Z)/0:0); Dihydroxyacetone phosphate; Docosahexaenoyl-CoA; Glycerol 3-phosphate; Hydrogen Ion; LPA(15:0/0:0); NAD; NADH; PA(15:0/22:6(4Z,7Z,10Z,13Z,16Z,19Z)); Pentadecanoyl-CoA; Phosphate; TG(15:0/22:6(4Z,7Z,10Z,13Z,16Z,19Z)/22:6(4Z,7Z,10Z,13Z,16Z,19Z)); Water

Pathway: De Novo Triacylglycerol Biosynthesis TG(15:0/22:6(4Z,7Z,10Z,13Z,16Z,19Z)/22:6(4Z,7Z,10Z,13Z,16Z,19Z)) (SMP0089128, PW090147)